metaCyc (sthiele/pyasp): poly(glycerol phosphate) wall teichoic acid biosynthesis
Organism: an organism or community that the file does not name
3 reactions.
The model file names no subsystems; reactions are grouped by the subsystem or pathway that their identifiers have in BiGG, VMH, KEGG or MetaCyc, so a group may be only a fragment of its pathway.

1. TEICHOICSYN5-RXN
   UDP-D-glucose: C15H24N2O17P2 + a prenyl-P-P-GlcNAc-ManNAc-P-Gro-(P-Gro)n: ⇌ a prenyl-P-P-GlcNAc-ManNAc-P-Gro-(P-Gro)m-(Glc)n: + UDP: C9H11N2O12P2  (CCO-CYTOSOL)

2. TEICHOICSYN8-RXN
   a prenyl-P-P-GlcNAc-ManNAc-P-Gro-(P-Gro)m-(Glc)n: + a peptidoglycan: C90H146N7O26RP2 ⇌ a peptidoglycan-P-GlcNAc-ManNAc-P-Gro-(P-Gro)m(Glc)n: + di-trans,poly-cis-undecaprenyl phosphate: C55H89O4P  (CCO-CYTOSOL)

3. CDPglycerol:poly(glycerophosphate) glycerophosphotransferase (TEICHOICSYN4-RXN)
   a prenyl-P-P-GlcNAc-ManNAc-P-Gro-(P-Gro)n: + CDP-glycerol: C12H19N3O13P2 ⇌ a prenyl-P-P-GlcNAc-ManNAc-P-Gro-(P-Gro)n: + CMP: C9H12N3O8P  (CCO-CYTOSOL)